Path2Models BMID000000142106: Glycerophospholipid metabolism
Organism: Lawsonia intracellularis N343
16 reactions and 14 genes.
The model assigns no subsystems; reactions are grouped by the KEGG pathway of their KEGG reaction, so a group may be only a fragment of its pathway. Arrows are two-way because the pipeline did not curate directions.

1. CDP-diacylglycerol:L-serine 3-phosphatidyltransferase, EC 2.7.8.8
   H(+) + CMP + 3-sn-phosphatidyl-L-serine ⇌ a CDP-diacylglycerol + L-serine  (intracellular)
   Genes: pssA [LAW_00803]

2. CTP:phosphatidate cytidyltransferase, EC 2.7.7.41
   H(+) + diphosphate(3-) + a CDP-diacylglycerol ⇌ H(+) + a 1,2-diacylglycerol-3-phosphate + CTP(3-)  (intracellular)
   Genes: LAW_RS02120 [LAW_00400]

3. acyl-CoA:1-acyl-sn-glycerol-3-phosphate 2-O-acyltransferase, EC 2.3.1.51
   a 1,2-diacylglycerol-3-phosphate + CoA ⇌ 1-acyl-sn-glycerol 3-phosphate + acyl-CoA  (intracellular)
   Genes: LAW_RS00070 [LAW_00012]

4. acyl-CoA:sn-glycerol-3-phosphate 1-O-acyltransferase, EC 2.3.1.15
   CoA + 1-acyl-sn-glycerol 3-phosphate ⇌ acyl-CoA + sn-glycerol 3-phosphate(2-)  (intracellular)
   Genes: plsX [LAW_00164] or plsY [LAW_00201]

5. sn-Glycerol-3-phosphate:NAD+ 2-oxidoreductase, EC 1.1.1.261, 1.1.1.8, 1.1.1.94
   H(+) + NADH(2-) + glycerone phosphate ⇌ sn-glycerol 3-phosphate(2-) + NAD(+)  (intracellular)
   Genes: LAW_RS04520 [LAW_00858]

6. sn-Glycerol-3-phosphate:NADP+ 2-oxidoreductase, EC 1.1.1.261, 1.1.1.94
   H(+) + NADPH + glycerone phosphate ⇌ NADP(+) + sn-glycerol 3-phosphate(2-)  (intracellular)
   Genes: LAW_RS04520 [LAW_00858]

7. sn-Glycerol-3-phosphate:(acceptor) 2-oxidoreductase, EC 1.1.5.3, 1.1.99.5
   H(+) + sn-glycerol 3-phosphate(2-) + FAD ⇌ H(+) + FADH2 + glycerone phosphate  (intracellular)
   Genes: LAW_RS05935 [LAW_01125] or glpB [LAW_01126] or glpA [LAW_01127]

8. Phosphatidylglycerophosphate phosphohydrolase, EC 3.1.3.27
   H2O + 3-(3-sn-phosphatidyl)-sn-glycerol 1-phosphate ⇌ sn-glycerol 3-phosphate(2-) + phosphate  (intracellular)
   Genes: LAW_RS03110 [LAW_00582]

9. CDP-diacylglycerol:sn-glycerol-3-phosphate 3-phosphatidyltransferase, EC 2.7.8.5
   H(+) + CMP + 3-(3-sn-phosphatidyl)-sn-glycerol 1-phosphate ⇌ a CDP-diacylglycerol + sn-glycerol 3-phosphate(2-)  (intracellular)
   Genes: pgsA [LAW_00388]

10. CDP-diacylglycerol:phosphatidylglycerol 3-phosphatidyltransferase, EC 2.7.8.-, 2.7.8.5
   H(+) + CMP + a cardiolipin ⇌ a CDP-diacylglycerol + sn-glycerol 3-phosphate(2-)  (intracellular)
   Genes: LAW_RS03260 [LAW_00612]

11. R07390, EC 2.7.8.-
   alditol + a cardiolipin ⇌ 2 sn-glycerol 3-phosphate(2-)  (intracellular)
   Genes: LAW_RS03260 [LAW_00612]

12. ATP:1,2-diacylglycerol 3-phosphotransferase, EC 2.7.1.107
   H(+) + a 1,2-diacylglycerol-3-phosphate + ADP ⇌ ATP + 1,2-diacyl-sn-glycerol  (intracellular)
   Genes: LAW_RS00560 [LAW_00100]

13. 1,2-diacyl-sn-glycerol 3-phosphate phosphohydrolase, EC 3.1.3.4, 3.1.3.81
   1,2-diacyl-sn-glycerol + phosphate ⇌ a 1,2-diacylglycerol-3-phosphate + H2O  (intracellular)
   Genes: LAW_RS00560 [LAW_00100]

14. CTP:1,2-diacyl-sn-glycerol 3-phosphotransferase, EC 2.7.1.174
   H(+) + a 1,2-diacylglycerol-3-phosphate + CDP ⇌ 1,2-diacyl-sn-glycerol + CTP(3-)  (intracellular)
   Genes: LAW_RS00560 [LAW_00100]

15. L-1-phosphatidylethanolamine:L-serine phosphatidyltransferase, EC 2.7.8.29
   ethanolamine + 3-sn-phosphatidyl-L-serine ⇌ sn-glycero-3-phosphoethanolamine zwitterion + L-serine  (intracellular)
   Genes: LAW_RS04230 [LAW_00802]

16. Phsophatidyl-L-serine carboxy-lyase, EC 4.1.1.65
   H(+) + 3-sn-phosphatidyl-L-serine ⇌ CO(2) + sn-glycero-3-phosphoethanolamine zwitterion  (intracellular)
   Genes: LAW_RS04230 [LAW_00802]